# Cardiolipin Biosynthesis CL(10:0/15:0/20:1(11Z)/27:0) (PW004869)

Organism: Saccharomyces cerevisiae S288C
Source: YMDB

## Reactions of these enzymes among the pathway's metabolites
1. PA(10:0/15:0) + Hydrogen Ion + Cytidine triphosphate => Pyrophosphate + CDP-DG(10:0/15:0); enzyme: Phosphatidate cytidylyltransferase (CDS1), Phosphatidate cytidylyltransferase, mitochondrial (TAM41)
2. CDP-DG(10:0/15:0) + Glycerol 3-phosphate => PGP(16:0/16:0) + Hydrogen Ion + Cytidine monophosphate; enzyme: CDP-diacylglycerol--glycerol-3-phosphate 3-phosphatidyltransferase (PGS1)
3. PGP(16:0/16:0) + water => phosphate + PG(16:0/16:0); enzyme: Phosphatidylglycerophosphatase GEP4, mitochondrial (GEP4)
4. PG(16:0/16:0) + CDP-DG(20:1(11Z)/27:0) => Cytidine monophosphate + Hydrogen Ion + CL(10:0/15:0/20:1(11Z)/27:0); enzyme: Cardiolipin synthase (CRD1)
5. CL(10:0/15:0/20:1(11Z)/27:0) => 1-MLCL(0:0/16:0/16:0/16:0); enzyme: Cld1p (N1P9W4)
6. 2-MLCL(10:0/15:0/20:1(11Z)/0:0) => CL(10:0/15:0/20:1(11Z)/27:0); enzyme: Taz1p (N1NWI7)

## Proteins
Probable 1-acyl-sn-glycerol-3-phosphate acyltransferase (SLC1, YDL052C, P33333); Glycerol-3-phosphate O-acyltransferase 1 (GPT1, YBL011W, P32784); Glycerol-3-phosphate O-acyltransferase 2 (GPT2, YKR067W, P36148); Lysophospholipid acyltransferase (ALE1, YOR175C, Q08548); CDP-diacylglycerol--glycerol-3-phosphate 3-phosphatidyltransferase (PGS1, YCL004W, P25578); Phosphatidate cytidylyltransferase (CDS1, YBR029C, P38221); Cardiolipin synthase (CRD1, YDL142C, Q07560); Lipase 5 (TGL5, YOR081C, Q12043); Lipase 4 (TGL4, YKR089C, P36165); Phosphatidylglycerophosphatase GEP4, mitochondrial (GEP4, YHR100C, P38812); Taz1p (N1NWI7); Cld1p (N1P9W4); Mitochondrial distribution and morphology protein 35 (MDM35, YKL053C-A, O60200); Mitochondrial distribution and morphology protein 10 (MDM10, YAL010C, P18409); Maintenance of mitochondrial morphology protein 1 (MMM1, YLL006W, P41800); Mitochondrial distribution and morphology protein 34 (MDM34, YGL219C, P53083); Phosphatidate cytidylyltransferase, mitochondrial (TAM41, YGR046W, P53230); Protein UPS1, mitochondrial (UPS1, YLR193C, Q05776); Lysophosphatidic acid:oleoyl-CoA acyltransferase 1 (LOA1, YPR139C, Q06508); Mitochondrial distribution and morphology protein 12 (MDM12, YOL009C, Q92328)

## Metabolites
Coenzyme A; Glycerol 3-phosphate; Pyrophosphate; LPA(16:0/0:0); Cytidine triphosphate; Palmityl-CoA; Dihydroxyacetone phosphate; Cytidine monophosphate; NADPH; NADP; hexadec-2-enoyl-CoA; palmitoyl-CoA; hydron; water; phosphate; PA(16:0/16:1(9Z)); CL(10:0/15:0/20:1(11Z)/27:0); 1-MLCL(0:0/16:0/16:0/16:0); 2-MLCL(10:0/15:0/20:1(11Z)/0:0); CDP-DG(10:0/15:0); CDP-DG(20:1(11Z)/27:0); PA(10:0/15:0); PGP(16:0/16:0); PG(16:0/16:0); Glycerone phosphate